Purine catabolism in Clostridiaceae nov ERR2230154
Subsystem of AGORA2 Clostridiaceae nov ERR2230154, a genome-scale metabolic model of Clostridiaceae nov ERR2230154, version 2.01. It holds 9 reactions and 8 genes.

reaction | equation | compartment | EC | gene rule | PMID
5AIZCDC: 5aizc decarboxylase | 5-amino-1-(5-phospho-D-ribosyl)imidazole-4-carboxylate + H+ → 5-amino-1-(5-phospho-D-ribosyl)imidazole + CO2 | cytosol | 4.1.1.21 | (unknown gene and ERR2230154.contigs.RAST.CDS.1421) or ERR2230154.contigs.RAST.CDS.1421 | -
ADNUC: adenosine hydrolase | Adenosine + H2O → Adenine + D-ribose | cytosol | 3.2.2.8 | ERR2230154.contigs.RAST.CDS.2305 | -
PUNP2: Purine-Nucleoside Phosphorylase (Deoxyadenosine) | 2-deoxyadenosine + phosphate ⇌ 2-Deoxy-D-ribose 1-phosphate + Adenine | cytosol | 2.4.2.1 | ERR2230154.contigs.RAST.CDS.641 or ERR2230154.contigs.RAST.CDS.1207 | -
PUNP4: Purine-Nucleoside Phosphorylase (Deoxyguanosine) | Deoxyguanosine + phosphate ⇌ 2-Deoxy-D-ribose 1-phosphate + Guanine | cytosol | 2.4.2.1, 2.4.2.4 | ERR2230154.contigs.RAST.CDS.641 or ERR2230154.contigs.RAST.CDS.1207 | -
PUNP6: Purine-Nucleoside Phosphorylase (Deoxyinosine) | Deoxyinosine + phosphate ⇌ 2-Deoxy-D-ribose 1-phosphate + Hypoxanthine | cytosol | 2.4.2.1, 2.4.2.4 | ERR2230154.contigs.RAST.CDS.1207 or ERR2230154.contigs.RAST.CDS.641 | -
PUNP5: Purine-Nucleoside Phosphorylase (Inosine) | Inosine + phosphate ⇌ Hypoxanthine + alpha-D-Ribose 1-phosphate | cytosol | 2.4.2.1, 2.4.2.15 | ERR2230154.contigs.RAST.CDS.641 or ERR2230154.contigs.RAST.CDS.1207 | -
PUNP3: Purine-Nucleoside Phosphorylase (Guanosine) | Guanosine + phosphate ⇌ Guanine + alpha-D-Ribose 1-phosphate | cytosol | 2.4.2.1, 2.4.2.15 | ERR2230154.contigs.RAST.CDS.641 or ERR2230154.contigs.RAST.CDS.1207 | -
XPPT: xanthine phosphoribosyltransferase | 5-Phospho-alpha-D-ribose 1-diphosphate + Xanthine → Diphosphate + Xanthosine 5-phosphate | cytosol | 2.4.2.22, 2.4.2.8 | (ERR2230154.contigs.RAST.CDS.3295 or ERR2230154.contigs.RAST.CDS.85) or ERR2230154.contigs.RAST.CDS.524 | -
r0502: Xanthine:NAD+ Oxidoreductase | H2O + NAD+ + Xanthine → H+ + NADH + Urate | cytosol | 1.17.1.4 | ERR2230154.contigs.RAST.CDS.3231 and unknown gene and ERR2230154.contigs.RAST.CDS.3231 | -